Valine, leucine and isoleucine degradation in Indolivaga capnocytophagoides
Subsystem of 45254.7 (emmamglass/ProbioticsAndWomensHealth), a genome-scale metabolic model of Indolivaga capnocytophagoides. It holds 11 reactions and 12 genes.
The model file names no subsystems; reactions are grouped by the subsystem or pathway that their identifiers have in BiGG, VMH, KEGG or MetaCyc, so a group may be only a fragment of its pathway.
Gene identifiers with a prefix, such as dys:G7050_16120, appear to be sequence matches in KEGG and can belong to other species.

1. (R)-Methylmalonyl-Coa Coa-Carbonylmutase, EC 5.4.99.2
   L-methylmalonyl-CoA ⇌ Succinyl-CoA  (cytosol)
   Genes: dys:G7050_16120 or dys:G7050_16125

2. Propionyl-Coa Carboxylase, EC 6.4.1.3
   ATP + Propionyl-CoA + H2CO3 → D-methylmalonyl-CoA + ADP + Phosphate + H+  (cytosol)
   Genes: don:BSK21_08400 or pet:PEIBARAKI_5899 or tii:DY252_09195

3. Methylmalonyl-Coa Epimerase, EC 5.1.99.1
   L-methylmalonyl-CoA ⇌ D-methylmalonyl-CoA  (cytosol)
   Genes: dys:G7050_13160

4. Valine Transaminase, EC 2.6.1.42, 2.6.1.6
   L-Valine + 2-Oxoglutarate ⇌ L-Glutamate + 3-Methyl-2-oxobutanoate  (cytosol)
   Genes: dys:G7050_07980

5. Isoleucine Transaminase, EC 2.6.1.42
   L-Isoleucine + 2-Oxoglutarate ⇌ L-Glutamate + 3MOP  (cytosol)
   Genes: dys:G7050_07980

6. BRANCHED-CHAINAMINOTRANSFERLEU-RXN, EC 2.6.1.42, 2.6.1.6, 2.6.1.67
   L-Leucine + 2-Oxoglutarate ⇌ L-Glutamate + 4MOP  (cytosol)
   Genes: dys:G7050_07980

7. 3-methyl-2-oxobutanoate dehydrogenase, 4-Methyl-2-oxopentanoate transforming, EC 1.2.4.4
   4MOP + TPP + H+ ⇌ 3-Methyl-1-hydroxybutyl-TPP + CO2  (cytosol)
   Genes: vbl:L21SP4_02476 or vbs:EGM51_15505 or sta:STHERM_c19760 or boa:Bovatus_00157

8. 3-methyl-2-oxobutanoate dehydrogenase, 3-Methyl-2-oxopentanoate transforming, EC 1.2.4.4
   3MOP + TPP + H+ ⇌ 2-Methyl-1-hydroxybutyl-TPP + CO2  (cytosol)
   Genes: vbl:L21SP4_02476 or vbs:EGM51_15505 or sta:STHERM_c19760 or boa:Bovatus_00157

9. 3-methyl-2-oxobutanoate dehydrogenase, EC 1.2.4.4
   TPP + H+ + 3-Methyl-2-oxobutanoate ⇌ CO2 + 2-Methyl-1-hydroxypropyl-TPP  (cytosol)
   Genes: vbl:L21SP4_02476 or vbs:EGM51_15505 or sta:STHERM_c19760 or boa:Bovatus_00157

10. 3-methyl-2-oxobutanoate dehydrogenase, 2-Methyl-1-hydroxypropyl-ThPP transforming, EC 1.2.4.4
   2-Methyl-1-hydroxypropyl-TPP + Lipoamide ⇌ TPP + S-(2-Methylpropionyl)-dihydrolipoamide  (cytosol)
   Genes: vbl:L21SP4_02476 or vbs:EGM51_15505 or sta:STHERM_c19760 or boa:Bovatus_00157

11. 3-Hydroxy-2-methylpropanoate:NAD+ oxidoreductase, EC 1.1.1.31, 1.1.1.35
   (2R)-3-hydroxy-2-methylpropanoate + NAD ⇌ (2S)-2-methyl-3-oxopropanoate + NADH + H+  (cytosol)
   Genes: dys:G7050_07095